Glutamate metabolism in an organism or community that the file does not name
Subsystem of iCTH665 (maranasgroup/iCTH669), a genome-scale metabolic model of an organism or community that the file does not name. It holds 5 reactions and 21 genes.
The model file names no subsystems; reactions are grouped by the subsystem or pathway that their identifiers have in BiGG, VMH, KEGG or MetaCyc, so a group may be only a fragment of its pathway.

- L Glutamate c + H2O_c + NADP_c <=> 2 Oxoglutarate c + H plus c + NADPH_c + NH3_c in the cytosol. Glutamate dehydrogenase (NADP) (EC 1.4.1.3, 1.4.1.4), encoded by GenBank_Glu/Leu/Phe/Val_dehydrogenase_Clo1313_1847.
- 2 Oxoglutarate c + L Glutamine c + NADPH_c + H plus c => 2 L Glutamate c + NADP_c in the cytosol. Glutamate synthase (NADPH) (EC 1.4.1.13), encoded by GenBank_glutamate_synthase_NADPH,_homotetrameric_Clo1313_1849.
- ATP_c + L Glutamate c + NH3_c => ADP_c + L Glutamine c + H plus c + Phosphate_c in the cytosol. Glutamine synthetase (EC 6.3.1.2), encoded by GenBank_glutamine_synthetase_catalytic_region_Clo1313_1357 or GenBank_glutamine_synthetase,_type_I_Clo1313_2031 or GenBank_glutamine_synthetase_catalytic_region_Clo1313_2038 or GenBank_glutamine_synthetase_catalytic_region_Clo1313_2303.
- ATP_c + L Glutamine c + glutrnagln_c + H2O_c => ADP_c + Gln tRNAGln c + L Glutamate c + H plus c + Phosphate_c in the cytosol. Glutamyl-tRNA(Gln) amidotransferase (EC 6.3.5.7), encoded by GenBank_glutamyl__tRNAGln_amidotransferase,_A_subunit_Clo1313_1182 or GenBank_glutamyl__tRNAGln_amidotransferase,_A_subunit_Clo1313_2305 or GenBank_glutamyl__tRNAGln_amidotransferase,_B_subunit_Clo1313_1183 or GenBank_glutamyl__tRNAGln_amidotransferase,_B_subunit_Clo1313_2304.
- L Glutamine c + H2O_c => L Glutamate c + NH3_c in the cytosol. Glutaminase (EC 1.4.1.13, 1.4.1.14, 1.4.7.1, 2.6.1.123, 3.5.1.2, 3.5.1.38, 4.3.2.10, 4.3.3.6, 6.3.4.2, 6.3.5.2, 6.3.5.4, 6.3.5.5, 6.3.5.13), encoded by GenBank_imidazole_glycerol_phosphate_synthase,_glutamine_amidotransferase_subunit_Clo1313_0427 or GenBank_imidazoleglycerol_phosphate_synthase,_cyclase_subunit_Clo1313_0429 or GenBank_glutamate_synthase_NADPH,_homotetrameric_Clo1313_1849 or GenBank_CobB/CobQ_domain_protein_glutamine_amidotransferase_Clo1313_1781 or GenBank_CTP_synthase_Clo1313_2597 or GenBank_domain_of_unknown_function_DUF1727_Clo1313_1780 or GenBank_GMP_synthase,_large_subunit_Clo1313_1846 or GenBank_asparagine_synthase_glutamine__hydrolyzing_Clo1313_1681 or GenBank_carbamoyl__phosphate_synthase,_small_subunit_Clo1313_1267 or GenBank_carbamoyl__phosphate_synthase,_large_subunit_Clo1313_1268 or GenBank_carbamoyl__phosphate_synthase,_small_subunit_Clo1313_2559 or GenBank_carbamoyl__phosphate_synthase,_large_subunit_Clo1313_2560.